Organism: Homo sapiens
Category: Metabolic

Description:
A triglyceride (TG, triacylglycerol, TAG, or triacylglyceride) is an ester derived from glycerol and three fatty acids. Triglycerides are the main constituents of body fat in humans and other animals, as well as vegetable fat. They are also present in the blood to enable the bidirectional transference of adipose fat and blood glucose from the liver, and are a major component of human skin oils. (Wikipedia) De novo biosynthesis of triglycerides is also known as the phosphatidic acid pathway, and it is mainly associated with the liver and adipose tissue. All membrane-localized enzymes are coloured dark green in the image. First, dihydroxyacetone phosphate (or glycerone phosphate) from glycolysis is used by the cytosolic enzyme glycerol-3-phosphate dehydrogenase [NAD(+)] to synthesize sn-glycerol 3-phosphate. Second, the mitochondrial outer membrane enzyme glycerol-3-phosphate acyltransferase esterifies an acyl-group to the sn-1 position of sn-glycerol 3-phosphate to form 1-acyl-sn-glycerol 3-phosphate (lysophosphatidic acid or LPA). The next three steps are localized to the endoplasmic reticulum membrane. The enzyme 1-acyl-sn-glycerol-3-phosphate acyltransferase converts LPA into phosphatidic acid (1,2-diacyl-sn-glycerol 3-phosphate) by esterifying an acyl-group to the sn-2 position of the glycerol backbone. Next, magnesium-dependent phosphatidate phosphatase catalyzes the conversion of phosphatidic acid into diacylglycerol. Last, the enzyme diacylglycerol O-acyltransferase synthesizes triacylglycerol from diacylglycerol and a fatty acyl-CoA.

Reactions:
1. NADH + Dihydroxyacetone phosphate + Hydrogen Ion => NAD + Glycerol 3-phosphate; catalysed by Glycerol-3-phosphate dehydrogenase [NAD(+)], cytoplasmic (GPD1)
2. Anteisoheneicosanoyl-CoA + Glycerol 3-phosphate => Coenzyme A + LPA(a-21:0/0:0); catalysed by Glycerol-3-phosphate acyltransferase 1, mitochondrial (GPAM)
3. Nonadecanoyl-CoA + LPA(a-21:0/0:0) => Coenzyme A + PA(a-21:0/19:0); catalysed by 1-acyl-sn-glycerol-3-phosphate acyltransferase alpha (AGPAT1)
4. Water + PA(a-21:0/19:0) => DG(a-21:0/19:0/0:0) + Phosphate; catalysed by Phosphatidate phosphatase LPIN1 (LPIN1)
5. DG(a-21:0/19:0/0:0) + Isodocosanoyl-CoA => Coenzyme A + TG(a-21:0/19:0/i-22:0); catalysed by Diacylglycerol O-acyltransferase 1 (DGAT1)

Linked pathways:
Glycolysis via Dihydroxyacetone phosphate

Proteins:
Glycerol-3-phosphate acyltransferase 1, mitochondrial (GPAM, Q9HCL2); Glycerol-3-phosphate dehydrogenase [NAD(+)], cytoplasmic (GPD1, P21695); 1-acyl-sn-glycerol-3-phosphate acyltransferase alpha (AGPAT1, Q99943); Diacylglycerol O-acyltransferase 1 (DGAT1, O75907); Phosphatidate phosphatase LPIN1 (LPIN1, Q14693)

Metabolites:
Anteisoheneicosanoyl-CoA; Coenzyme A; DG(a-21:0/19:0/0:0); Dihydroxyacetone phosphate; Glycerol 3-phosphate; Hydrogen Ion; Isodocosanoyl-CoA; LPA(a-21:0/0:0); NAD; NADH; Nonadecanoyl-CoA; PA(a-21:0/19:0); Phosphate; TG(a-21:0/19:0/i-22:0); Water

References:
PMID 18238778, PMID 21873652, PMID 16214399, PMID 8944226, PMID 24549054, PMID 7772607, PMID 14702039, PMID 17974005

Pathway: De Novo Triacylglycerol Biosynthesis TG(a-21:0/19:0/i-22:0) (SMP0038124, PW039028)